A KEGG organism pathway
Organism: Vreelandella neptunia MSP3 (Prokaryotes > Bacteria > other Gammaproteobacteria > Vreelandella)
Genes are placed on KEGG's reference pathway by orthology. The organism may not use every step.
Only part of this genome's gene assignments is listed here.

## Reaction sequence 1 (genes listed for only part of it)
1) Chorismate <=> 4-Hydroxybenzoate. Reaction R01302.
2) 4-Hydroxybenzoate + all-trans-Polyprenyl diphosphate => 4-Hydroxy-3-polyprenylbenzoate. all-trans-Polyprenyl diphosphate + 4-Hydroxybenzoate <=> 4-Hydroxy-3-polyprenylbenzoate + Diphosphate (R05000, EC 2.5.1.39). Catalysed by 4-hydroxybenzoate polyprenyltransferase: ubiA (QEN58_18960).
3) 4-Hydroxy-3-polyprenylbenzoate => 2-Polyprenylphenol. 2-Polyprenylphenol + CO2 <=> 4-Hydroxy-3-polyprenylbenzoate (R04985, EC 4.1.1.98). Catalysed by 4-hydroxy-3-polyprenylbenzoate decarboxylase: ubiD (QEN58_02520); flavin prenyltransferase: QEN58_11025.
4) 2-Polyprenylphenol => 2-Polyprenyl-6-hydroxyphenol. Reaction R08768.
5) 2-Polyprenyl-6-hydroxyphenol => 2-Polyprenyl-6-methoxyphenol. 2-Polyprenyl-6-hydroxyphenol + S-Adenosyl-L-methionine <=> 2-Polyprenyl-6-methoxyphenol + S-Adenosyl-L-homocysteine (R08769, EC 2.1.1.222). Catalysed by 2-polyprenyl-6-hydroxyphenyl methylase / 3-demethylubiquinone-9 3-methyltransferase: ubiG (QEN58_09305).
6) 2-Polyprenyl-6-methoxyphenol => 2-Methoxy-6-all-trans-polyprenyl-1,4-benzoquinol. 2-Polyprenyl-6-methoxyphenol + Oxygen <=> 2-Methoxy-6-all-trans-polyprenyl-1,4-benzoquinol + H2O (R12658, EC 1.14.13.-). Catalysed by 2-octaprenyl-6-methoxyphenol hydroxylase: ubiH (QEN58_00140).
7) 2-Methoxy-6-all-trans-polyprenyl-1,4-benzoquinol => 5-Methoxy-2-methyl-3-(all-trans-polyprenyl)benzene-1,4-diol. S-Adenosyl-L-methionine + 2-Methoxy-6-all-trans-polyprenyl-1,4-benzoquinol <=> S-Adenosyl-L-homocysteine + 5-Methoxy-2-methyl-3-(all-trans-polyprenyl)benzene-1,4-diol (R09737, EC 2.1.1.201). Catalysed by demethylmenaquinone methyltransferase / 2-methoxy-6-polyprenyl-1,4-benzoquinol methylase: ubiE (QEN58_15500).
8) 5-Methoxy-2-methyl-3-(all-trans-polyprenyl)benzene-1,4-diol => 3-Demethylubiquinol. 5-Methoxy-2-methyl-3-(all-trans-polyprenyl)benzene-1,4-diol + Reduced acceptor + Oxygen <=> 3-Demethylubiquinol + Acceptor + H2O (R12067, EC 1.14.99.60). Catalysed by 3-demethoxyubiquinol 3-hydroxylase: coq7 (QEN58_12595).
9) 3-Demethylubiquinol => Ubiquinol. S-Adenosyl-L-methionine + 3-Demethylubiquinol <=> S-Adenosyl-L-homocysteine + Ubiquinol (R12657, EC 2.1.1.64). Catalysed by 2-polyprenyl-6-hydroxyphenyl methylase / 3-demethylubiquinone-9 3-methyltransferase: ubiG.

## Reaction sequence 2 (genes listed for only part of it)
1) Chorismate <=> Isochorismate. Reaction R01717.
2) Isochorismate => 2-Succinyl-5-enolpyruvyl-6-hydroxy-3-cyclohexene-1-carboxylate. Isochorismate + 2-Oxoglutarate <=> 2-Succinyl-5-enolpyruvyl-6-hydroxy-3-cyclohexene-1-carboxylate + CO2 (R08165, EC 2.2.1.9). Catalysed by 2-succinyl-5-enolpyruvyl-6-hydroxy-3-cyclohexene-1-carboxylate synthase: menD (QEN58_17290).
3) 2-Succinyl-5-enolpyruvyl-6-hydroxy-3-cyclohexene-1-carboxylate => (1R,6R)-6-Hydroxy-2-succinylcyclohexa-2,4-diene-1-carboxylate. 2-Succinyl-5-enolpyruvyl-6-hydroxy-3-cyclohexene-1-carboxylate <=> (1R,6R)-6-Hydroxy-2-succinylcyclohexa-2,4-diene-1-carboxylate + Pyruvate (R08166, EC 4.2.99.20). Catalysed by 2-succinyl-6-hydroxy-2,4-cyclohexadiene-1-carboxylate synthase: menH (QEN58_17285).
4) (1R,6R)-6-Hydroxy-2-succinylcyclohexa-2,4-diene-1-carboxylate => 2-Succinylbenzoate. 2-Succinylbenzoate + H2O <=> (1R,6R)-6-Hydroxy-2-succinylcyclohexa-2,4-diene-1-carboxylate (R04031, EC 4.2.1.113). Catalysed by o-succinylbenzoate synthase: menC (QEN58_17250).
5) 2-Succinylbenzoate => 2-Succinylbenzoyl-CoA. ATP + 2-Succinylbenzoate + CoA <=> AMP + Diphosphate + 2-Succinylbenzoyl-CoA (R04030, EC 6.2.1.26). Catalysed by o-succinylbenzoate---CoA ligase: QEN58_17245.
6) 2-Succinylbenzoyl-CoA <=> 1,4-Dihydroxy-2-naphthoyl-CoA. 2-Succinylbenzoyl-CoA <=> 1,4-Dihydroxy-2-naphthoyl-CoA + H2O (R07263, EC 4.1.3.36). Catalysed by naphthoate synthase: menB (QEN58_17255).
7) 1,4-Dihydroxy-2-naphthoyl-CoA => 1,4-Dihydroxy-2-naphthoate. Reaction R07262.
8) 1,4-Dihydroxy-2-naphthoate + all-trans-Polyprenyl diphosphate => Demethylmenaquinol. Reaction R10757.
9) Demethylmenaquinol => Menaquinol. Demethylmenaquinol + S-Adenosyl-L-methionine <=> Menaquinol + S-Adenosyl-L-homocysteine (R09736, EC 2.1.1.163). Catalysed by demethylmenaquinone methyltransferase / 2-methoxy-6-polyprenyl-1,4-benzoquinol methylase: ubiE.

## Further reactions
* Phylloquinone => Phylloquinol. Phylloquinone + NADH + H+ <=> Phylloquinol + NAD+ (R03816, EC 1.6.5.2). Catalysed by NAD(P)H dehydrogenase (quinone): wrbA (QEN58_09455), wrbA (QEN58_12880).
* Links 2-Polyprenyl-3-methyl-6-methoxy-1,4-benzoquinone and 2-Polyprenyl-3-methyl-5-hydroxy-6-methoxy-1,4-benzoquinone. 2-Polyprenyl-3-methyl-6-methoxy-1,4-benzoquinone + Reduced acceptor + Oxygen <=> 2-Polyprenyl-3-methyl-5-hydroxy-6-methoxy-1,4-benzoquinone + Acceptor + H2O (R08775, EC 1.14.13.-). Catalysed by 3-demethoxyubiquinol 3-hydroxylase: coq7.
* Menaquinone => Menaquinol. Menaquinone + H+ + NADH <=> Menaquinol + NAD+ (R02964, EC 1.6.5.2). Catalysed by NAD(P)H dehydrogenase (quinone): wrbA.
* 2-Polyprenyl-6-methoxyphenol + Oxygen <=> 2-Polyprenyl-6-methoxy-1,4-benzoquinone + H2O (R08773, EC 1.14.13.-). Catalysed by 2-octaprenyl-6-methoxyphenol hydroxylase: ubiH.
* 2-Polyprenyl-6-methoxy-1,4-benzoquinone + S-Adenosyl-L-methionine <=> 2-Polyprenyl-3-methyl-6-methoxy-1,4-benzoquinone + S-Adenosyl-L-homocysteine (R08774). Catalysed by demethylmenaquinone methyltransferase / 2-methoxy-6-polyprenyl-1,4-benzoquinol methylase: ubiE.

Name of this pathway: Ubiquinone and other terpenoid-quinone biosynthesis - Vreelandella neptunia MSP3
KEGG pathway half00130
Class: Metabolism > Metabolism of cofactors and vitamins

## Modules complete in this genome
* Ubiquinone biosynthesis, prokaryotes, chorismate (+ polyprenyl-PP) => ubiquinol (M00117)
